RNA polymerase - Stenotrophomonas maltophilia R551-3
KEGG pathway smt03020
Organism: Stenotrophomonas maltophilia R551-3 (Prokaryotes > Bacteria > other Gammaproteobacteria > Stenotrophomonas)
The steps and any description are KEGG's general ones. This genome's genes are matched to them by orthology.
Class: Genetic Information Processing > Transcription

[Genes]
  Smal_0749: DNA-directed RNA polymerase, beta subunit [K03043; EC 2.7.7.6]
  Smal_0750: DNA-directed RNA polymerase, beta' subunit [K03046; EC 2.7.7.6]
  Smal_0780: DNA-directed RNA polymerase, alpha subunit [K03040; EC 2.7.7.6]
  Smal_3259: DNA-directed RNA polymerase, omega subunit [K03060; EC 2.7.7.6]
